One subsystem of filtered-Reactions.tbl (DriesClose/Validation-PaRMMoSaHN), a genome-scale metabolic model of an organism or community that the file does not name: 9 reactions and 4 genes.

- H2O + Sucrose => D-Glucose + D-Fructose in the cytosol. sucrose glucohydrolase (EC 3.2.1.26, 3.2.1.48), encoded by KMAKEL_03420 or KMAKEL_07790 or KMAKEL_11620 or KMAKEL_13930. KEGG R00801, R06087; MetaNetX MNXR104638.
- H2O + Amylotriose => Maltose + D-Glucose in the cytosol. Maltodextrin glucosidase (maltotriose) (EC 3.2.1.20), encoded by KMAKEL_03420 or KMAKEL_11620. MetaNetX MNXR101619.
- H2O + Maltose => 2 D-Glucose in the cytosol. maltose glucohydrolase (EC 3.2.1.20), encoded by KMAKEL_03420 or KMAKEL_11620. KEGG R00028; MetaNetX MNXR101350.
- 5 H2O + Dextrin => 6 D-Glucose in the cytosol. Maltodextrin glucosidase (dextrin) (EC 3.2.1.20), encoded by KMAKEL_03420 or KMAKEL_11620.
- H2O + alpha-Maltose => 2 ALPHA-D-GLUCOSE in the cytosol. maltose glucohydrolase (EC 3.2.1.20), encoded by KMAKEL_03420 or KMAKEL_11620.
- H2O + beta-Maltose => 2 ALPHA-D-GLUCOSE in the cytosol. maltose glucohydrolase (EC 3.2.1.20), encoded by KMAKEL_03420 or KMAKEL_11620.
- H2O + Sucrose => beta-D-Glucose + D-Fructose in the cytosol. sucrose glucohydrolase (EC 3.2.1.20), encoded by KMAKEL_03420 or KMAKEL_11620.
- H2O + Sucrose => D-Fructose + ALPHA-D-GLUCOSE in the cytosol. sucrose glucohydrolase (EC 3.2.1.20), encoded by KMAKEL_03420 or KMAKEL_11620.
- 3 H2O + Maltodextrin => 4 D-Glucose in the cytosol. maltodextrin glucosidase (EC 3.2.1.20), encoded by KMAKEL_03420 or KMAKEL_11620.

Genes: KMAKEL_03420, KMAKEL_11620, KMAKEL_07790, KMAKEL_13930

Subsystem: starch degradation I